Nucleotide metabolism - Brevibacillus parabrevis
KEGG pathway bpab01232
Organism: Brevibacillus parabrevis (Prokaryotes > Bacteria > Bacilli > Brevibacillus)
Projected from a reference pathway through KEGG orthologs, so not all of it need apply to this organism.
Class: Pathway map

## Deoxyribonucleotide biosynthesis, ADP/GDP/CDP/UDP => dATP/dGTP/dCTP/dUTP (module M00053, complete in this genome)
1. ADP => dADP. dADP + Thioredoxin disulfide + H2O <=> Thioredoxin + ADP (R02017, EC 1.17.4.1). Catalysed by ribonucleoside-diphosphate reductase alpha chain: nrdE (PSE45_13700); ribonucleoside-diphosphate reductase beta chain: nrdF (PSE45_13705).
2. dADP <=> dATP. ATP + dADP <=> ADP + dATP (R01137, EC 2.7.4.6). Catalysed by nucleoside-diphosphate kinase: ndk (PSE45_12230).
3. New starting compound: GDP => dGDP. dGDP + Thioredoxin disulfide + H2O <=> GDP + Thioredoxin (R02019, EC 1.17.4.1). Catalysed by ribonucleoside-diphosphate reductase alpha chain: nrdE; ribonucleoside-diphosphate reductase beta chain: nrdF.
4. dGDP <=> dGTP. ATP + dGDP <=> ADP + dGTP (R01857, EC 2.7.4.6). Catalysed by nucleoside-diphosphate kinase: ndk.
5. New starting compound: CDP => dCDP. dCDP + Thioredoxin disulfide + H2O <=> Thioredoxin + CDP (R02024, EC 1.17.4.1). Catalysed by ribonucleoside-diphosphate reductase alpha chain: nrdE; ribonucleoside-diphosphate reductase beta chain: nrdF.
6. dCDP <=> dCTP. ATP + dCDP <=> ADP + dCTP (R02326, EC 2.7.4.6). Catalysed by nucleoside-diphosphate kinase: ndk.
7. New starting compound: UDP <=> dUDP. dUDP + Thioredoxin disulfide + H2O <=> Thioredoxin + UDP (R02018, EC 1.17.4.1). Catalysed by ribonucleoside-diphosphate reductase alpha chain: nrdE; ribonucleoside-diphosphate reductase beta chain: nrdF.
8. dUDP <=> dUTP. ATP + dUDP <=> ADP + dUTP (R02331, EC 2.7.4.6). Catalysed by nucleoside-diphosphate kinase: ndk.

## Pyrimidine deoxyribonucleotide biosynthesis, UDP => dTTP (module M00938, complete in this genome)
1. UDP <=> dUDP. Reaction R02018 (nrdE, nrdF), as in step 7 of module M00053.
2. dUDP <=> dUTP. Reaction R02331 (ndk), as in step 8 of module M00053.
3. dUTP => dUMP. dUTP + H2O <=> dUMP + Diphosphate (R02100, EC 3.6.1.23). Catalysed by dUTP diphosphatase: dut (PSE45_12725).
4. dUMP => dTMP. dUMP + 5,10-Methylenetetrahydrofolate <=> Dihydrofolate + dTMP (R02101, EC 2.1.1.45). Catalysed by thymidylate synthase: PSE45_20515.
5. dTMP => dTDP. ATP + dTMP <=> ADP + dTDP (R02094, EC 2.7.4.9). Catalysed by dTMP kinase: tmk (PSE45_00560).
6. dTDP <=> dTTP. ATP + dTDP <=> ADP + dTTP (R02093, EC 2.7.4.6). Catalysed by nucleoside-diphosphate kinase: ndk.

## Guanine ribonucleotide biosynthesis, IMP => GDP,GTP (module M00050, complete in this genome)
1. IMP => Xanthosine 5'-phosphate. IMP + NAD+ + H2O <=> Xanthosine 5'-phosphate + NADH + H+ (R01130, EC 1.1.1.205). Catalysed by IMP dehydrogenase: guaB (PSE45_00220), PSE45_03610.
2. Xanthosine 5'-phosphate => GMP. ATP + Xanthosine 5'-phosphate + Ammonia <=> AMP + Diphosphate + GMP (R01230, EC 6.3.5.2). Catalysed by GMP synthase (glutamine-hydrolysing): guaA (PSE45_03145). Alternatively: ATP + Xanthosine 5'-phosphate + L-Glutamine + H2O <=> AMP + Diphosphate + GMP + L-Glutamate (R01231, EC 6.3.5.2). Catalysed by GMP synthase (glutamine-hydrolysing): guaA.
3. GMP <=> GDP. ATP + GMP <=> ADP + GDP (R00332, EC 2.7.4.8). Catalysed by guanylate kinase: gmk (PSE45_17220).
4. GDP <=> GTP. ATP + GDP <=> ADP + GTP (R00330, EC 2.7.4.6). Catalysed by nucleoside-diphosphate kinase: ndk.

## Pyrimidine ribonucleotide biosynthesis, UMP => UDP/UTP,CDP/CTP (module M00052, complete in this genome)
1. UMP <=> UDP. ATP + UMP <=> ADP + UDP (R00158, EC 2.7.4.22). Catalysed by uridylate kinase: pyrH (PSE45_16265), pyrH (PSE45_23750).
2. UDP <=> UTP. ATP + UDP <=> ADP + UTP (R00156, EC 2.7.4.6). Catalysed by nucleoside-diphosphate kinase: ndk.
3. UTP => CTP. ATP + UTP + Ammonia <=> ADP + Orthophosphate + CTP (R00571, EC 6.3.4.2). Catalysed by CTP synthase: PSE45_26115. Alternatively: ATP + UTP + L-Glutamine + H2O <=> ADP + Orthophosphate + CTP + L-Glutamate (R00573, EC 6.3.4.2). Catalysed by CTP synthase: PSE45_26115.
4. CTP <=> CDP. ATP + CDP <=> ADP + CTP (R00570, EC 2.7.4.6). Catalysed by nucleoside-diphosphate kinase: ndk.

## Adenine ribonucleotide biosynthesis, IMP => ADP,ATP (module M00049, complete in this genome)
1. IMP => N6-(1,2-Dicarboxyethyl)-AMP. GTP + IMP + L-Aspartate <=> GDP + Orthophosphate + N6-(1,2-Dicarboxyethyl)-AMP (R01135, EC 6.3.4.4). Catalysed by adenylosuccinate synthase: PSE45_27945.
2. N6-(1,2-Dicarboxyethyl)-AMP => AMP. N6-(1,2-Dicarboxyethyl)-AMP <=> Fumarate + AMP (R01083, EC 4.3.2.2). Catalysed by adenylosuccinate lyase: purB (PSE45_03180).
3. AMP <=> ADP. ATP + AMP <=> 2 ADP (R00127, EC 2.7.4.3). Catalysed by adenylate kinase: PSE45_01510.
4. ADP <=> ATP. ATP + NDP <=> ADP + Nucleoside triphosphate (R00331, EC 2.7.4.6). Catalysed by nucleoside-diphosphate kinase: ndk.

## Adenine ribonucleotide degradation, AMP => Urate (module M00958, partly present)
1. AMP => IMP. Reaction R00181. No gene is listed for this step.
2. IMP => Inosine. IMP + H2O <=> Inosine + Orthophosphate (R01126, EC 3.1.3.5). Catalysed by 5'/3'-nucleotidase: surE (PSE45_02285), surE (PSE45_18785); 5'-nucleotidase / UDP-sugar diphosphatase: PSE45_09050.
3. From the substrate of step 1: AMP => Adenosine. AMP + H2O <=> Adenosine + Orthophosphate (R00183, EC 3.1.3.5). Catalysed by 5'/3'-nucleotidase: surE; 5'-nucleotidase / UDP-sugar diphosphatase: PSE45_09050.
4. Adenosine => Inosine. Adenosine + H2O <=> Inosine + Ammonia (R01560, EC 3.5.4.4). Catalysed by purine-nucleoside/S-methyl-5'-thioadenosine phosphorylase / adenosine deaminase: pgeF (PSE45_17615).
5. Inosine <=> Hypoxanthine. Inosine + Orthophosphate <=> Hypoxanthine + alpha-D-Ribose 1-phosphate (R01863, EC 2.4.2.1). Catalysed by purine-nucleoside phosphorylase: PSE45_11790; purine-nucleoside phosphorylase: deoD (PSE45_14440), deoD (PSE45_21860); purine-nucleoside/S-methyl-5'-thioadenosine phosphorylase / adenosine deaminase: pgeF.
6. Hypoxanthine => Xanthine. Reaction R01768 or R01769. No gene is listed for this step.
7. Xanthine => Urate. Reaction R02103 or R02107. No gene is listed for this step.

## Guanine ribonucleotide degradation, GMP => Urate (module M00959, partly present)
1. GMP => Guanosine. GMP + H2O <=> Guanosine + Orthophosphate (R01227, EC 3.1.3.5). Catalysed by 5'/3'-nucleotidase: surE; 5'-nucleotidase / UDP-sugar diphosphatase: PSE45_09050.
2. Guanosine <=> Guanine. Guanosine + Orthophosphate <=> Guanine + alpha-D-Ribose 1-phosphate (R02147, EC 2.4.2.1). Catalysed by purine-nucleoside phosphorylase: PSE45_11790; purine-nucleoside phosphorylase: deoD; purine-nucleoside/S-methyl-5'-thioadenosine phosphorylase / adenosine deaminase: pgeF.
3. Guanine => Xanthine. Guanine + H2O <=> Xanthine + Ammonia (R01676, EC 3.5.4.3). Catalysed by guanine deaminase: PSE45_03210.
4. Xanthine => Urate. Reaction R02103 or R02107. No gene is listed for this step.

## Further reactions
- Adenine <=> AMP. AMP + Diphosphate <=> Adenine + 5-Phospho-alpha-D-ribose 1-diphosphate (R00190, EC 2.4.2.7). Catalysed by adenine phosphoribosyltransferase: PSE45_09415.
- Adenine => Hypoxanthine. Adenine + H2O <=> Hypoxanthine + Ammonia (R01244, EC 3.5.4.2). Catalysed by adenine deaminase: PSE45_03520, PSE45_07585, PSE45_26960.
- Hypoxanthine => IMP. IMP + Diphosphate <=> Hypoxanthine + 5-Phospho-alpha-D-ribose 1-diphosphate (R01132, EC 2.4.2.8). Catalysed by hypoxanthine phosphoribosyltransferase: hpt (PSE45_00795).
- dGTP => Deoxyguanosine. dGTP + H2O <=> Deoxyguanosine + Triphosphate (R01856, EC 3.1.5.1). Catalysed by dGTPase: dgt (PSE45_06120).
- Deoxyguanosine => dGMP. ATP + Deoxyguanosine <=> ADP + dGMP (R01967, EC 2.7.1.113). Catalysed by deoxyguanosine kinase: PSE45_10495.
- dGMP => Deoxyguanosine. dGMP + H2O <=> Deoxyguanosine + Orthophosphate (R01968, EC 3.1.3.5). Catalysed by 5'/3'-nucleotidase: surE; 5'-nucleotidase / UDP-sugar diphosphatase: PSE45_09050.
- Deoxyguanosine <=> Guanine. Deoxyguanosine + Orthophosphate <=> Guanine + 2-Deoxy-D-ribose 1-phosphate (R01969, EC 2.4.2.1). Catalysed by purine-nucleoside phosphorylase: PSE45_11790; purine-nucleoside phosphorylase: deoD.
- Guanine => GMP. GMP + Diphosphate <=> Guanine + 5-Phospho-alpha-D-ribose 1-diphosphate (R01229, EC 2.4.2.22, 2.4.2.8). Catalysed by hypoxanthine phosphoribosyltransferase: hpt; xanthine phosphoribosyltransferase: PSE45_20635.
- dGMP <=> dGDP. ATP + dGMP <=> ADP + dGDP (R02090, EC 2.7.4.8). Catalysed by guanylate kinase: gmk.
- Uracil => UMP. UMP + Diphosphate <=> Uracil + 5-Phospho-alpha-D-ribose 1-diphosphate (R00966, EC 2.4.2.9). Catalysed by uracil phosphoribosyltransferase: upp (PSE45_25995); pyrimidine operon attenuation protein / uracil phosphoribosyltransferase: pyrR (PSE45_17430).
- UMP => Uridine. UMP + H2O <=> Uridine + Orthophosphate (R00963, EC 3.1.3.5). Catalysed by 5'/3'-nucleotidase: surE; 5'-nucleotidase / UDP-sugar diphosphatase: PSE45_09050.
- Uridine => UMP. ATP + Uridine <=> ADP + UMP (R00964, EC 2.7.1.48). Catalysed by uridine kinase: udk (PSE45_09580).
- Uridine => UMP. GTP + Uridine <=> GDP + UMP (R00968, EC 2.7.1.48). Catalysed by uridine kinase: udk.
- Uridine => Uracil. Uridine + H2O <=> Uracil + D-Ribose (R01080, EC 3.2.2.3, 3.2.2.8). Catalysed by pyrimidine-specific ribonucleoside hydrolase: PSE45_20745.
- Uridine <=> Uracil. Uridine + Orthophosphate <=> Uracil + alpha-D-Ribose 1-phosphate (R01876, EC 2.4.2.2, 2.4.2.3). Catalysed by pyrimidine-nucleoside phosphorylase: PSE45_11795; uridine phosphorylase: PSE45_26475.
- CMP => Cytidine. CMP + H2O <=> Cytidine + Orthophosphate (R00511, EC 3.1.3.5). Catalysed by 5'/3'-nucleotidase: surE; 5'-nucleotidase / UDP-sugar diphosphatase: PSE45_09050.
- Cytidine => CMP. ATP + Cytidine <=> ADP + CMP (R00513, EC 2.7.1.48). Catalysed by uridine kinase: udk.
- CMP <=> CDP. ATP + CMP <=> ADP + CDP (R00512, EC 2.7.4.25). Catalysed by CMP/dCMP kinase: cmk (PSE45_12085).
- Cytidine => CMP. GTP + Cytidine <=> GDP + CMP (R00517, EC 2.7.1.48). Catalysed by uridine kinase: udk.
- Cytidine => Uridine. Cytidine + H2O <=> Uridine + Ammonia (R01878, EC 3.5.4.5). Catalysed by cytidine deaminase: cdd (PSE45_10140).
- Cytidine => Cytosine. Cytidine + H2O <=> Cytosine + D-Ribose (R02137, EC 3.2.2.8). Catalysed by pyrimidine-specific ribonucleoside hydrolase: PSE45_20745.
- Cytidine <=> Cytosine. Cytidine + Orthophosphate <=> Cytosine + alpha-D-Ribose 1-phosphate (R02296, EC 2.4.2.2). Catalysed by pyrimidine-nucleoside phosphorylase: PSE45_11795.
- dUMP => dUDP. ATP + dUMP <=> ADP + dUDP (R02098, EC 2.7.4.9). Catalysed by dTMP kinase: tmk.
- dUMP => Deoxyuridine. dUMP + H2O <=> Deoxyuridine + Orthophosphate (R02102, EC 3.1.3.5). Catalysed by 5'/3'-nucleotidase: surE; 5'-nucleotidase / UDP-sugar diphosphatase: PSE45_09050.
- Deoxyuridine => dUMP. ATP + Deoxyuridine <=> ADP + dUMP (R02099, EC 2.7.1.21). Catalysed by thymidine kinase: PSE45_26055.
- dCMP => Deoxycytidine. dCMP + H2O <=> Deoxycytidine + Orthophosphate (R01664, EC 3.1.3.5). Catalysed by 5'/3'-nucleotidase: surE; 5'-nucleotidase / UDP-sugar diphosphatase: PSE45_09050.
- Deoxycytidine => dCMP. ATP + Deoxycytidine <=> ADP + dCMP (R01666, EC 2.7.1.74). Catalysed by deoxyadenosine/deoxycytidine kinase: PSE45_10500.
- dCMP <=> dCDP. ATP + dCMP <=> ADP + dCDP (R01665, EC 2.7.4.25). Catalysed by CMP/dCMP kinase: cmk.
- Deoxycytidine => Deoxyuridine. Deoxycytidine + H2O <=> Deoxyuridine + Ammonia (R02485, EC 3.5.4.5). Catalysed by cytidine deaminase: cdd.
- dTMP => Thymidine. dTMP + H2O <=> Thymidine + Orthophosphate (R01569, EC 3.1.3.5). Catalysed by 5'/3'-nucleotidase: surE; 5'-nucleotidase / UDP-sugar diphosphatase: PSE45_09050.
- Thymidine => dTMP. ATP + Thymidine <=> ADP + dTMP (R01567, EC 2.7.1.21). Catalysed by thymidine kinase: PSE45_26055.
- Thymidine <=> Thymine. Thymidine + Orthophosphate <=> Thymine + 2-Deoxy-D-ribose 1-phosphate (R01570, EC 2.4.2.2). Catalysed by pyrimidine-nucleoside phosphorylase: PSE45_11795.
- dTTP => dTMP. dTTP + H2O <=> dTMP + Diphosphate (R11323, EC 3.6.1.-). Catalysed by nucleoside triphosphate pyrophosphatase: PSE45_09150.
- Adenosine <=> Adenine. Adenosine + Orthophosphate <=> Adenine + alpha-D-Ribose 1-phosphate (R01561, EC 2.4.2.1). Catalysed by purine-nucleoside phosphorylase: PSE45_11790; purine-nucleoside phosphorylase: deoD; purine-nucleoside/S-methyl-5'-thioadenosine phosphorylase / adenosine deaminase: pgeF.
- Xanthine => Xanthosine 5'-phosphate. Xanthosine 5'-phosphate + Diphosphate <=> Xanthine + 5-Phospho-alpha-D-ribose 1-diphosphate (R02142, EC 2.4.2.22, 2.4.2.8). Catalysed by hypoxanthine phosphoribosyltransferase: hpt; xanthine phosphoribosyltransferase: PSE45_20635.
- Xanthosine 5'-phosphate => Xanthosine. Xanthosine 5'-phosphate + H2O <=> Xanthosine + Orthophosphate (R02719, EC 3.1.3.5). Catalysed by 5'/3'-nucleotidase: surE; 5'-nucleotidase / UDP-sugar diphosphatase: PSE45_09050.
- Xanthosine <=> Xanthine. Xanthosine + Orthophosphate <=> Xanthine + alpha-D-Ribose 1-phosphate (R02297, EC 2.4.2.1). Catalysed by purine-nucleoside phosphorylase: PSE45_11790; purine-nucleoside phosphorylase: deoD.
- UTP => UMP. UTP + H2O <=> UMP + Diphosphate (R00662, EC 3.6.1.-). Catalysed by nucleoside triphosphate pyrophosphatase: PSE45_09150.
- CTP => CMP. CTP + H2O <=> CMP + Diphosphate (R00515, EC 3.6.1.-). Catalysed by nucleoside triphosphate pyrophosphatase: PSE45_09150.
- XTP => Xanthosine 5'-phosphate. XTP + H2O <=> Xanthosine 5'-phosphate + Diphosphate (R02720, EC 3.6.1.66). Catalysed by XTP/dITP diphosphohydrolase: PSE45_08955.
- dIDP <=> dITP. ATP + dIDP <=> ADP + dITP (R03530, EC 2.7.4.6). Catalysed by nucleoside-diphosphate kinase: ndk.
- dITP => 2'-Deoxyinosine 5'-phosphate. dITP + H2O <=> 2'-Deoxyinosine 5'-phosphate + Diphosphate (R03531, EC 3.6.1.66). Catalysed by XTP/dITP diphosphohydrolase: PSE45_08955.
- 2'-Deoxyinosine 5'-phosphate => Deoxyinosine. 2'-Deoxyinosine 5'-phosphate + H2O <=> Deoxyinosine + Orthophosphate (R12958, EC 3.1.3.5). Catalysed by 5'/3'-nucleotidase: surE; 5'-nucleotidase / UDP-sugar diphosphatase: PSE45_09050.
- Deoxyinosine <=> Hypoxanthine. Deoxyinosine + Orthophosphate <=> Hypoxanthine + 2-Deoxy-D-ribose 1-phosphate (R02748, EC 2.4.2.1). Catalysed by purine-nucleoside phosphorylase: PSE45_11790; purine-nucleoside phosphorylase: deoD.
- XTP => XDP. XTP + H2O <=> XDP + Orthophosphate (R12589, EC 3.6.1.73). Catalysed by inosine/xanthosine triphosphatase: PSE45_19310.
- ITP => IDP. ITP + H2O <=> IDP + Orthophosphate (R00719, EC 3.6.1.73). Catalysed by inosine/xanthosine triphosphatase: PSE45_19310.
- IDP <=> ITP. ATP + IDP <=> ADP + ITP (R00722, EC 2.7.4.6). Catalysed by nucleoside-diphosphate kinase: ndk.
- dAMP <=> dADP. ATP + dAMP <=> ADP + dADP (R01547, EC 2.7.4.3). Catalysed by adenylate kinase: PSE45_01510.
- dAMP => Deoxyadenosine. dAMP + H2O <=> Deoxyadenosine + Orthophosphate (R02088, EC 3.1.3.5). Catalysed by 5'/3'-nucleotidase: surE; 5'-nucleotidase / UDP-sugar diphosphatase: PSE45_09050.
- Deoxyadenosine => dAMP. ATP + Deoxyadenosine <=> ADP + dAMP (R02089, EC 2.7.1.76). Catalysed by deoxyadenosine/deoxycytidine kinase: PSE45_10500.
- Deoxyadenosine <=> Adenine. Deoxyadenosine + Orthophosphate <=> Adenine + 2-Deoxy-D-ribose 1-phosphate (R02557, EC 2.4.2.1). Catalysed by purine-nucleoside phosphorylase: PSE45_11790; purine-nucleoside phosphorylase: deoD.

## Modules complete in this genome
- Adenine ribonucleotide biosynthesis, IMP => ADP,ATP (M00049)
- Guanine ribonucleotide biosynthesis, IMP => GDP,GTP (M00050)
- Pyrimidine ribonucleotide biosynthesis, UMP => UDP/UTP,CDP/CTP (M00052)
- Deoxyribonucleotide biosynthesis, ADP/GDP/CDP/UDP => dATP/dGTP/dCTP/dUTP (M00053)
- Pyrimidine deoxyribonucleotide biosynthesis, UDP => dTTP (M00938)
